One subsystem of ML_bin_9_pep (JianfengLiu1/Biohydrogen_GEMs_iMeta), a genome-scale metabolic model of an organism or community that the file does not name: 3 reactions and 1 gene.
The model file names no subsystems; reactions are grouped by the subsystem or pathway that their identifiers have in BiGG, VMH, KEGG or MetaCyc, so a group may be only a fragment of its pathway.

reaction | equation | compartment | EC | gene rule | PMID
L-2,3,4,5-tetrahydrodipicolinate N2-acetyltransferase | Acetyl-CoA + H2O + 2,3,4,5-Tetrahydrodipicolinate <-> CoA + N-Acetyl-L-2-amino-6-oxopimelate | cytosol | 2.3.1.-, 2.3.1.89 | - | -
E N-acetyl-L,L-diaminopimelate aminotransferase | L-Glutamate + N-Acetyl-L-2-amino-6-oxopimelate <-> 2-Oxoglutarate + N6-Acetyl-LL-2,6-diaminoheptanedioate | cytosol | 2.6.1.- | - | -
N-acetyl-L,L-diaminopimelate deacetylase | H2O + N6-Acetyl-LL-2,6-diaminoheptanedioate <-> LL-2,6-Diaminoheptanedioate + Acetate | cytosol | 3.5.1.47 | ML_bin_9_GM000495 | -

Subsystem: Lysine biosynthesis